Transport in Komagataella phaffii GS115 (part 14 of 31)
Subsystem of modelPP_PHO (edkerk/pcSecYeastSpecies), a genome-scale metabolic model of Komagataella phaffii GS115. It holds 6212 reactions and 186 genes.
The model file names no subsystems; reactions are grouped by the subsystem or pathway that their identifiers have in BiGG, VMH, KEGG or MetaCyc, so a group may be only a fragment of its pathway.

- PAS_chr2-1_0753_DSB_M8_COP_coated [endoplasmic reticulum] -> PAS_chr2-1_0753_DSB_M8_COP_coated [cytoplasm]. PAS_chr2-1_0753_DSB_M8_COPII_common_ERGLA_Sec12p_Sar1p_Sec23p_Sec24p_Erv29p COPII formation, no gene assigned.
- H2O [cytoplasm] + GTP [cytoplasm] + PAS_chr2-1_0753_DSB_M8_COP_coated [cytoplasm] -> H+ [cytoplasm] + Phosphate [cytoplasm] + GDP [cytoplasm] + PAS_chr2-1_0753_DSB_M8 [Golgi]. PAS_chr2-1_0753_DSB_M8_COPII_common_ERGLA_Ypt1p_Uso1p_bug1p_Bet3p_Bet5p_Trs20p_Trs23p_Trs31p_Trs33p COPII fusion, no gene assigned.
- 2 H2O [cytoplasm] + 2 GTP [cytoplasm] + PAS_chr2-1_0753_DSB_M8_GNG_G4_mature [Golgi] -> 2 H+ [cytoplasm] + 2 Phosphate [cytoplasm] + 2 GDP [cytoplasm] + PAS_chr2-1_0753_DSB_M8_GNG_G4_mature_COPI_G1 [cytoplasm]. PAS chr2-1 0753 DSB M8 GNG G4 mature GLER COPI formation Arf1p Gea2p Rer1p Erd2p Cop1p Sec26p Sec27p Sec21p Ret2p Sec28p Ret3p, no gene assigned.
- PAS_chr2-1_0753_DSB_M8_GNG_G4_mature_COPI_G1 [cytoplasm] -> PAS_chr2-1_0753_mature [endoplasmic reticulum]. PAS chr2-1 0753 DSB M8 GNG G4 mature GLER COPI uncoating and fission Rer1p Ret2p Cop1p Sec27p Sec21p Bet1p, no gene assigned.
- PAS_chr2-1_0753_mature [endoplasmic reticulum] -> PAS_chr2-1_0753_folding [endoplasmic reticulum membrane]. PAS_chr2-1_0753_DSB_M8_GNG_G4_mature_GLER3_final demand, no gene assigned.
- PAS_chr2-1_0753_folding [endoplasmic reticulum membrane] -> MM8Ber_no_1_fwd_complex [cytoplasm]. MM8Ber_no_1_fwd_complex_formation, no gene assigned.
- PAS_chr2-1_0756_peptide [cytoplasm] -> PAS_chr2-1_0756_peptide [vacuolar membrane]. Importing PAS_chr2-1_0756 into vm, no gene assigned.
- PAS_chr2-1_0756_subunit [vacuolar membrane] -> PAS_chr2-1_0756_subunit [cytoplasm]. export PAS_chr2-1_0756 subunit from vm, no gene assigned.
- PAS_chr2-1_0756_subunit [vacuolar membrane] -> PAS_chr2-1_0756_subunit [cytoplasm]. export PAS_chr2-1_0756 subunit from vm, no gene assigned.
- 11 H2O [cytoplasm] + 11 ATP [cytoplasm] + PAS_chr2-1_0759_translocate_3 [cytoplasm] -> 11 H+ [cytoplasm] + 11 Phosphate [cytoplasm] + 11 ADP [cytoplasm] + PAS_chr2-1_0759 [endoplasmic reticulum]. PAS_chr2-1_0759_Post_translation_PSTA_sec_BIP_NEFS_complex, no gene assigned.
- H2O [cytoplasm] + PAS_chr2-1_0759_translocate_3 [cytoplasm] -> PAS_chr2-1_0759 [endoplasmic reticulum] + PAS_chr2-1_0759_sp [endoplasmic reticulum]. PAS_chr2-1_0759_Signal peptidase, no gene assigned.
- PAS_chr2-1_0759_sp [endoplasmic reticulum] -> PAS_chr2-1_0759_sp [cytoplasm]. PAS_chr2-1_0759_export sp to cytosol, no gene assigned.
- 8 Ubiquitin_for_Transfer [cytoplasm] + PAS_chr2-1_0759_M9_misf_G5 [endoplasmic reticulum] -> 8 Ubiquitin [cytoplasm] + PAS_chr2-1_0759_M9_misf_G6 [cytoplasm]. PAS chr2-1 0759 M9 ERADM sec Sbh1p Sss1p Ssh1p Cdc48p Ubx2p Ufd1p Npl4p complex, no gene assigned.
- PAS_chr2-1_0759_M9_misf_G6 [cytoplasm] -> 6 N-Acetyl-D-glucosamine 1-phosphate [cytoplasm] + 21 D-Mannose [endoplasmic reticulum] + PAS_chr2-1_0759_misfolding [cytoplasm]. PAS chr2-1 0759 M9 ERAD sec Dsk2p Rad23p Png1p Uba1p complex, no gene assigned.
- PAS_chr2-1_0759_M8_COP_coated [endoplasmic reticulum] -> PAS_chr2-1_0759_M8_COP_coated [cytoplasm]. PAS_chr2-1_0759_M8_COPII_common_ERGLA_Sec12p_Sar1p_Sec23p_Sec24p_Erv29p COPII formation, no gene assigned.
- H2O [cytoplasm] + GTP [cytoplasm] + PAS_chr2-1_0759_M8_COP_coated [cytoplasm] -> H+ [cytoplasm] + Phosphate [cytoplasm] + GDP [cytoplasm] + PAS_chr2-1_0759_M8 [Golgi]. PAS_chr2-1_0759_M8_COPII_common_ERGLA_Ypt1p_Uso1p_bug1p_Bet3p_Bet5p_Trs20p_Trs23p_Trs31p_Trs33p COPII fusion, no gene assigned.
- 2 H2O [cytoplasm] + 2 GTP [cytoplasm] + PAS_chr2-1_0759_M8_GNG_G4_mature [Golgi] -> 2 H+ [cytoplasm] + 2 Phosphate [cytoplasm] + 2 GDP [cytoplasm] + PAS_chr2-1_0759_M8_GNG_G4_mature_COPI_G1 [cytoplasm]. PAS chr2-1 0759 M8 GNG G4 mature GLER COPI formation Arf1p Gea2p Rer1p Erd2p Cop1p Sec26p Sec27p Sec21p Ret2p Sec28p Ret3p, no gene assigned.
- PAS_chr2-1_0759_M8_GNG_G4_mature_COPI_G1 [cytoplasm] -> PAS_chr2-1_0759_mature [endoplasmic reticulum]. PAS chr2-1 0759 M8 GNG G4 mature GLER COPI uncoating and fission Rer1p Ret2p Cop1p Sec27p Sec21p Bet1p, no gene assigned.
- PAS_chr2-1_0759_mature [endoplasmic reticulum] -> PAS_chr2-1_0759_folding [endoplasmic reticulum membrane]. PAS_chr2-1_0759_M8_GNG_G4_mature_GLER3_final demand, no gene assigned.
- PAS_chr2-1_0759_folding [endoplasmic reticulum membrane] -> BDMT_no_1_fwd_complex [cytoplasm]. BDMT_no_1_fwd_complex_formation, no gene assigned.
- PAS_chr2-1_0760_peptide [cytoplasm] -> PAS_chr2-1_0760_peptide [mitochondrion]. Importing PAS_chr2-1_0760 into m, no gene assigned.
- PAS_chr2-1_0760_subunit [mitochondrion] -> PAS_chr2-1_0760_subunit [cytoplasm]. export PAS_chr2-1_0760 subunit from m, no gene assigned.
- PAS_chr2-1_0760_subunit [mitochondrion] -> PAS_chr2-1_0760_subunit [cytoplasm]. export PAS_chr2-1_0760 subunit from m, no gene assigned.
- PAS_chr2-1_0763_peptide [cytoplasm] -> PAS_chr2-1_0763_peptide [mitochondrion]. Importing PAS_chr2-1_0763 into m, no gene assigned.
- PAS_chr2-1_0763_subunit [mitochondrion] -> PAS_chr2-1_0763_subunit [cytoplasm]. export PAS_chr2-1_0763 subunit from m, no gene assigned.
- PAS_chr2-1_0763_subunit [mitochondrion] -> PAS_chr2-1_0763_subunit [cytoplasm]. export PAS_chr2-1_0763 subunit from m, no gene assigned.
- PAS_chr2-1_0776_peptide [cytoplasm] -> PAS_chr2-1_0776_peptide [peroxisome]. Importing PAS_chr2-1_0776 into p, no gene assigned.
- PAS_chr2-1_0776_subunit [peroxisome] -> PAS_chr2-1_0776_subunit [cytoplasm]. export PAS_chr2-1_0776 subunit from p, no gene assigned.
- PAS_chr2-1_0776_subunit [peroxisome] -> PAS_chr2-1_0776_subunit [cytoplasm]. export PAS_chr2-1_0776 subunit from p, no gene assigned.
- H2O [cytoplasm] + PAS_chr2-1_0778_translocate_3 [cytoplasm] -> PAS_chr2-1_0778 [endoplasmic reticulum] + PAS_chr2-1_0778_sp [endoplasmic reticulum]. PAS_chr2-1_0778 Signal peptidase, no gene assigned.
- PAS_chr2-1_0778_sp [endoplasmic reticulum] -> PAS_chr2-1_0778_sp [cytoplasm]. PAS_chr2-1_0778_export sp to cytosol, no gene assigned.
- 8 Ubiquitin_for_Transfer [cytoplasm] + PAS_chr2-1_0778_M9_misf_G5 [endoplasmic reticulum] -> 8 Ubiquitin [cytoplasm] + PAS_chr2-1_0778_M9_misf_G6 [cytoplasm]. PAS_chr2-1_0778_M9_Survaliancecplx formation of misfoled protein_Yos9p_Hrd1p_Hrd3p, no gene assigned.
- PAS_chr2-1_0778_M9_misf_G6 [cytoplasm] -> 2 N-Acetyl-D-glucosamine 1-phosphate [cytoplasm] + 7 D-Mannose [endoplasmic reticulum] + PAS_chr2-1_0778_misfolding [cytoplasm]. PAS chr2-1 0778 M9 ERAD sec Dsk2p Rad23p Png1p Uba1p complex, no gene assigned.
- PAS_chr2-1_0778_M8_COP_coated [endoplasmic reticulum] -> PAS_chr2-1_0778_M8_COP_coated [cytoplasm]. PAS_chr2-1_0778_M8_COPII_common_ERGLA_Sec12p_Sar1p_Sec23p_Sec24p_Erv29p COPII formation, no gene assigned.
- H2O [cytoplasm] + GTP [cytoplasm] + PAS_chr2-1_0778_M8_COP_coated [cytoplasm] -> H+ [cytoplasm] + Phosphate [cytoplasm] + GDP [cytoplasm] + PAS_chr2-1_0778_M8 [Golgi]. PAS_chr2-1_0778_M8_COPII_common_ERGLA_Ypt1p_Uso1p_Bet3p_Bet5p_Trs20p_Trs23p_Trs31p_Trs33p COPII fusion, no gene assigned.
- 4 H2O [cytoplasm] + 4 GTP [cytoplasm] + PAS_chr2-1_0778_M8_GNG_G4_mature [Golgi] -> 4 H+ [cytoplasm] + 4 Phosphate [cytoplasm] + 4 GDP [cytoplasm] + PAS_chr2-1_0778_M8_GNG_G4_mature_CPY_G1 [vacuole]. PAS chr2-1 0778 M8 GNG G4 mature CPYI Gga1p Gga2p Arf1p Apl4p Apl2p Apm1p Aps1p Chc1p Clc1p Pep12p Vps45p Vps5p Swa2p, no gene assigned.
- H2O [cytoplasm] + ATP [cytoplasm] + PAS_chr2-1_0778_M8_GNG_G4_mature_CPY_G1 [vacuole] -> H+ [cytoplasm] + Phosphate [cytoplasm] + ADP [cytoplasm] + PAS_chr2-1_0778_folding [vacuole]. PAS chr2-1 0778 M8 GNG G4 mature CPYII Vps4p Vps27p Apl6p Aps3p Apm3p Apl5p Vam3p, no gene assigned.
- PAS_chr2-1_0778_folding [vacuole] -> MG2er_no_1_fwd_complex [cytoplasm]. MG2er_no_1_fwd_complex_formation, no gene assigned.
- PAS_chr2-1_0778_folding [vacuole] -> MG3er_no_1_fwd_complex [cytoplasm]. MG3er_no_1_fwd_complex_formation, no gene assigned.
- PAS_chr2-1_0778_folding [vacuole] -> sec_Rot2p_complex [endoplasmic reticulum membrane]. sec_Rot2p_complex_formation, no gene assigned.
- PAS_chr2-1_0786_peptide [cytoplasm] -> PAS_chr2-1_0786_peptide [mitochondrion]. Importing PAS_chr2-1_0786 into m, no gene assigned.
- PAS_chr2-1_0786_subunit [mitochondrion] -> PAS_chr2-1_0786_subunit [cytoplasm]. export PAS_chr2-1_0786 subunit from m, no gene assigned.
- PAS_chr2-1_0786_subunit [mitochondrion] -> PAS_chr2-1_0786_subunit [cytoplasm]. export PAS_chr2-1_0786 subunit from m, no gene assigned.
- H2O [cytoplasm] + PAS_chr2-1_0787_translocate_3 [cytoplasm] -> PAS_chr2-1_0787 [endoplasmic reticulum] + PAS_chr2-1_0787_sp [endoplasmic reticulum]. PAS_chr2-1_0787 Signal peptidase, no gene assigned.
- PAS_chr2-1_0787_sp [endoplasmic reticulum] -> PAS_chr2-1_0787_sp [cytoplasm]. PAS_chr2-1_0787_export sp to cytosol, no gene assigned.
- 8 Ubiquitin_for_Transfer [cytoplasm] + PAS_chr2-1_0787_OG_M1_M9_misf_G5 [endoplasmic reticulum] -> 8 Ubiquitin [cytoplasm] + PAS_chr2-1_0787_OG_M1_M9_misf_G6 [cytoplasm]. PAS_chr2-1_0787_OG_M1_M9_Survaliancecplx formation of misfoled protein_Yos9p_Hrd1p_Hrd3p, no gene assigned.
- PAS_chr2-1_0787_OG_M1_M9_misf_G6 [cytoplasm] -> 16 N-Acetyl-D-glucosamine 1-phosphate [cytoplasm] + 57 D-Mannose [endoplasmic reticulum] + PAS_chr2-1_0787_misfolding [cytoplasm]. PAS chr2-1 0787 OG M1 M9 ERAD sec Dsk2p Rad23p Png1p Uba1p complex, no gene assigned.
- PAS_chr2-1_0787_OG_M1_M8_COP_coated [endoplasmic reticulum] -> PAS_chr2-1_0787_OG_M1_M8_COP_coated [cytoplasm]. PAS_chr2-1_0787_OG_M1_M8_COPII_common_ERGLA_Sec12p_Sar1p_Sec23p_Sec24p_Erv29p COPII formation, no gene assigned.
- H2O [cytoplasm] + GTP [cytoplasm] + PAS_chr2-1_0787_OG_M1_M8_COP_coated [cytoplasm] -> H+ [cytoplasm] + Phosphate [cytoplasm] + GDP [cytoplasm] + PAS_chr2-1_0787_OG_M1_M8 [Golgi]. PAS_chr2-1_0787_OG_M1_M8_COPII_common_ERGLA_Ypt1p_Uso1p_bug1p_Bet3p_Bet5p_Trs20p_Trs23p_Trs31p_Trs33p COPII fusion, no gene assigned.
- H2O [cytoplasm] + GTP [cytoplasm] + PAS_chr2-1_0787_OG_M1_M8_GNG_G4_GOG_G1_mature [Golgi] -> H+ [cytoplasm] + Phosphate [cytoplasm] + GDP [cytoplasm] + PAS_chr2-1_0787_folding [cell envelope]. PAS chr2-1 0787 OG M1 M8 GNG G4 GOG G1 mature LDSV Arf1p Sec3p Sec5p Sec6p Sec8p Sec10p Sec15p Exo70p Exo84p Sec4p Chc1p Clc1p, no gene assigned.
- PAS_chr2-1_0787_folding [cell envelope] -> FEROc_no_1_fwd_complex [cytoplasm]. FEROc_no_1_fwd_complex_formation, no gene assigned.
- 8 H2O [cytoplasm] + 8 ATP [cytoplasm] + PAS_chr2-1_0794_translocate_3 [cytoplasm] -> 8 H+ [cytoplasm] + 8 Phosphate [cytoplasm] + 8 ADP [cytoplasm] + PAS_chr2-1_0794 [endoplasmic reticulum]. PAS_chr2-1_0794_Post_translation_PSTA_sec_BIP_NEFS_complex, no gene assigned.
- H2O [cytoplasm] + PAS_chr2-1_0794_translocate_3 [cytoplasm] -> PAS_chr2-1_0794 [endoplasmic reticulum] + PAS_chr2-1_0794_sp [endoplasmic reticulum]. PAS_chr2-1_0794_Signal peptidase, no gene assigned.
- PAS_chr2-1_0794_sp [endoplasmic reticulum] -> PAS_chr2-1_0794_sp [cytoplasm]. PAS_chr2-1_0794_export sp to cytosol, no gene assigned.
- 8 Ubiquitin_for_Transfer [cytoplasm] + PAS_chr2-1_0794_DSB_misf_G5 [endoplasmic reticulum] -> 8 Ubiquitin [cytoplasm] + PAS_chr2-1_0794_DSB_misf_G6 [cytoplasm]. PAS_chr2-1_0794_DSB_Survaliancecplx formation of misfoled protein_Yos9p_Hrd1p_Hrd3p, no gene assigned.
- PAS_chr2-1_0794_DSB_COP_coated [endoplasmic reticulum] -> PAS_chr2-1_0794_DSB_COP_coated [cytoplasm]. PAS_chr2-1_0794_DSB_COPII_common_ERGLA_Sec12p_Sar1p_Sec23p_Sec24p_Erv29p COPII formation, no gene assigned.
- H2O [cytoplasm] + GTP [cytoplasm] + PAS_chr2-1_0794_DSB_COP_coated [cytoplasm] -> H+ [cytoplasm] + Phosphate [cytoplasm] + GDP [cytoplasm] + PAS_chr2-1_0794_DSB [Golgi]. PAS_chr2-1_0794_DSB_COPII_common_ERGLA_Ypt1p_Uso1p_Bet3p_Bet5p_Trs20p_Trs23p_Trs31p_Trs33p COPII fusion, no gene assigned.
- PAS_chr2-1_0794_DSB_mature [Golgi] -> PAS_chr2-1_0794_folding [cytoplasm]. PAS chr2-1 0794 DSB mature transportFromGolgiToOthercompartment, no gene assigned.
- 41 H2O [cytoplasm] + 41 ATP [cytoplasm] + PAS_chr2-1_0807_translocate_3 [cytoplasm] -> 41 H+ [cytoplasm] + 41 Phosphate [cytoplasm] + 41 ADP [cytoplasm] + PAS_chr2-1_0807 [endoplasmic reticulum]. PAS_chr2-1_0807_Post_translation_PSTA_sec_BIP_NEFS_complex, no gene assigned.
- H2O [cytoplasm] + PAS_chr2-1_0807_translocate_3 [cytoplasm] -> PAS_chr2-1_0807 [endoplasmic reticulum] + PAS_chr2-1_0807_sp [endoplasmic reticulum]. PAS_chr2-1_0807_Signal peptidase, no gene assigned.
- PAS_chr2-1_0807_sp [endoplasmic reticulum] -> PAS_chr2-1_0807_sp [cytoplasm]. PAS_chr2-1_0807_export sp to cytosol, no gene assigned.
- 8 Ubiquitin_for_Transfer [cytoplasm] + PAS_chr2-1_0807_M9_misf_G5 [endoplasmic reticulum] -> 8 Ubiquitin [cytoplasm] + PAS_chr2-1_0807_M9_misf_G6 [cytoplasm]. PAS_chr2-1_0807_M9_Survaliancecplx formation of misfoled protein_Yos9p_Hrd1p_Hrd3p, no gene assigned.
- PAS_chr2-1_0807_M9_misf_G6 [cytoplasm] -> 4 N-Acetyl-D-glucosamine 1-phosphate [cytoplasm] + 14 D-Mannose [endoplasmic reticulum] + PAS_chr2-1_0807_misfolding [cytoplasm]. PAS chr2-1 0807 M9 ERAD sec Dsk2p Rad23p Png1p Uba1p complex, no gene assigned.
- PAS_chr2-1_0807_M8_COP_coated [endoplasmic reticulum] -> PAS_chr2-1_0807_M8_COP_coated [cytoplasm]. PAS_chr2-1_0807_M8_COPII_common_ERGLA_Sec12p_Sar1p_Sec23p_Sec24p_Erv29p COPII formation, no gene assigned.
- H2O [cytoplasm] + GTP [cytoplasm] + PAS_chr2-1_0807_M8_COP_coated [cytoplasm] -> H+ [cytoplasm] + Phosphate [cytoplasm] + GDP [cytoplasm] + PAS_chr2-1_0807_M8 [Golgi]. PAS_chr2-1_0807_M8_COPII_common_ERGLA_Ypt1p_Uso1p_bug1p_Bet3p_Bet5p_Trs20p_Trs23p_Trs31p_Trs33p COPII fusion, no gene assigned.
- 4 H2O [cytoplasm] + 4 GTP [cytoplasm] + PAS_chr2-1_0807_M8_GNG_G4_mature [Golgi] -> 4 H+ [cytoplasm] + 4 Phosphate [cytoplasm] + 4 GDP [cytoplasm] + PAS_chr2-1_0807_folding [vacuolar membrane]. PAS_chr2-1_0807_M8_GNG_G4_mature_Direct vacuol transit pathway_Apl6p_Aps3p_Apm3p_Apl5p_Vam3p_Clc1p_Chc1p_Arf1p_Swa2p_Vps1p, no gene assigned.
- PAS_chr2-1_0807_folding [vacuolar membrane] -> NTP1_no_13_fwd_complex [cytoplasm]. NTP1_no_13_fwd_complex_formation, no gene assigned.
- PAS_chr2-1_0813_peptide [cytoplasm] -> PAS_chr2-1_0813_peptide [vacuolar membrane]. Importing PAS_chr2-1_0813 into vm, no gene assigned.
- PAS_chr2-1_0813_subunit [vacuolar membrane] -> PAS_chr2-1_0813_subunit [cytoplasm]. export PAS_chr2-1_0813 subunit from vm, no gene assigned.
- PAS_chr2-1_0813_subunit [vacuolar membrane] -> PAS_chr2-1_0813_subunit [cytoplasm]. export PAS_chr2-1_0813 subunit from vm, no gene assigned.
- 5 H2O [cytoplasm] + 5 ATP [cytoplasm] + PAS_chr2-1_0850_translocate_3 [cytoplasm] -> 5 H+ [cytoplasm] + 5 Phosphate [cytoplasm] + 5 ADP [cytoplasm] + PAS_chr2-1_0850 [endoplasmic reticulum]. PAS_chr2-1_0850_Post_translation_PSTA_sec_BIP_NEFS_complex, no gene assigned.
- H2O [cytoplasm] + PAS_chr2-1_0850_translocate_3 [cytoplasm] -> PAS_chr2-1_0850 [endoplasmic reticulum] + PAS_chr2-1_0850_sp [endoplasmic reticulum]. PAS_chr2-1_0850_Signal peptidase, no gene assigned.
- PAS_chr2-1_0850_sp [endoplasmic reticulum] -> PAS_chr2-1_0850_sp [cytoplasm]. PAS_chr2-1_0850_export sp to cytosol, no gene assigned.
- 8 Ubiquitin_for_Transfer [cytoplasm] + PAS_chr2-1_0850_DSB_misf_G5 [endoplasmic reticulum] -> 8 Ubiquitin [cytoplasm] + PAS_chr2-1_0850_DSB_misf_G6 [cytoplasm]. PAS_chr2-1_0850_DSB_Survaliancecplx formation of misfoled protein_Yos9p_Hrd1p_Hrd3p, no gene assigned.
- PAS_chr2-1_0850_DSB_COP_coated [endoplasmic reticulum] -> PAS_chr2-1_0850_DSB_COP_coated [cytoplasm]. PAS_chr2-1_0850_DSB_COPII_common_ERGLA_Sec12p_Sar1p_Sec23p_Sec24p_Erv29p COPII formation, no gene assigned.
- H2O [cytoplasm] + GTP [cytoplasm] + PAS_chr2-1_0850_DSB_COP_coated [cytoplasm] -> H+ [cytoplasm] + Phosphate [cytoplasm] + GDP [cytoplasm] + PAS_chr2-1_0850_DSB [Golgi]. PAS_chr2-1_0850_DSB_COPII_common_ERGLA_Ypt1p_Uso1p_Bet3p_Bet5p_Trs20p_Trs23p_Trs31p_Trs33p COPII fusion, no gene assigned.
- PAS_chr2-1_0850_DSB_mature [Golgi] -> PAS_chr2-1_0850_folding [mitochondrion]. PAS chr2-1 0850 DSB mature transportFromGolgiToOthercompartment, no gene assigned.
- PAS_chr2-1_0850_folding [mitochondrion] + 2 PAS_chr1-1_0322_folding [mitochondrion] + PAS_chr1-4_0313_folding [mitochondrion] + PAS_chr4_0018_folding [mitochondrion] -> CYOR_u6m_no_1_fwd_complex [cytoplasm]. CYOR_u6m_no_1_fwd_complex_formation, no gene assigned.
- PAS_chr2-1_0853_peptide [cytoplasm] -> PAS_chr2-1_0853_peptide [mitochondrion]. Importing PAS_chr2-1_0853 into m, no gene assigned.
- PAS_chr2-1_0853_subunit [mitochondrion] -> PAS_chr2-1_0853_subunit [cytoplasm]. export PAS_chr2-1_0853 subunit from m, no gene assigned.
- PAS_chr2-1_0853_subunit [mitochondrion] -> PAS_chr2-1_0853_subunit [cytoplasm]. export PAS_chr2-1_0853 subunit from m, no gene assigned.
- PAS_chr2-1_0856_peptide [cytoplasm] -> PAS_chr2-1_0856_peptide [mitochondrion]. Importing PAS_chr2-1_0856 into m, no gene assigned.
- PAS_chr2-1_0856_subunit [mitochondrion] -> PAS_chr2-1_0856_subunit [cytoplasm]. export PAS_chr2-1_0856 subunit from m, no gene assigned.
- PAS_chr2-1_0856_subunit [mitochondrion] -> PAS_chr2-1_0856_subunit [cytoplasm]. export PAS_chr2-1_0856 subunit from m, no gene assigned.
- PAS_chr2-1_0862_peptide [cytoplasm] -> PAS_chr2-1_0862_peptide [mitochondrion]. Importing PAS_chr2-1_0862 into m, no gene assigned.
- PAS_chr2-1_0862_subunit [mitochondrion] -> PAS_chr2-1_0862_subunit [cytoplasm]. export PAS_chr2-1_0862 subunit from m, no gene assigned.
- PAS_chr2-1_0862_subunit [mitochondrion] -> PAS_chr2-1_0862_subunit [cytoplasm]. export PAS_chr2-1_0862 subunit from m, no gene assigned.
- PAS_chr2-1_0864_peptide [cytoplasm] -> PAS_chr2-1_0864_peptide [mitochondrion]. Importing PAS_chr2-1_0864 into m, no gene assigned.
- PAS_chr2-1_0864_subunit [mitochondrion] -> PAS_chr2-1_0864_subunit [cytoplasm]. export PAS_chr2-1_0864 subunit from m, no gene assigned.
- PAS_chr2-1_0864_subunit [mitochondrion] -> PAS_chr2-1_0864_subunit [cytoplasm]. export PAS_chr2-1_0864 subunit from m, no gene assigned.
- PAS_chr2-1_0868_peptide [cytoplasm] -> PAS_chr2-1_0868_peptide [nucleus]. Importing PAS_chr2-1_0868 into n, no gene assigned.
- PAS_chr2-1_0868_subunit [nucleus] -> PAS_chr2-1_0868_subunit [cytoplasm]. export PAS_chr2-1_0868 subunit from n, no gene assigned.
- PAS_chr2-1_0868_subunit [nucleus] -> PAS_chr2-1_0868_subunit [cytoplasm]. export PAS_chr2-1_0868 subunit from n, no gene assigned.
- 16 H2O [cytoplasm] + 16 ATP [cytoplasm] + PAS_chr2-1_0878_translocate_3 [cytoplasm] -> 16 H+ [cytoplasm] + 16 Phosphate [cytoplasm] + 16 ADP [cytoplasm] + PAS_chr2-1_0878 [endoplasmic reticulum]. PAS_chr2-1_0878_Post_translation_PSTA_sec_BIP_NEFS_complex, no gene assigned.
- H2O [cytoplasm] + PAS_chr2-1_0878_translocate_3 [cytoplasm] -> PAS_chr2-1_0878 [endoplasmic reticulum] + PAS_chr2-1_0878_sp [endoplasmic reticulum]. PAS_chr2-1_0878_Signal peptidase, no gene assigned.
- PAS_chr2-1_0878_sp [endoplasmic reticulum] -> PAS_chr2-1_0878_sp [cytoplasm]. PAS_chr2-1_0878_export sp to cytosol, no gene assigned.
- 8 Ubiquitin_for_Transfer [cytoplasm] + PAS_chr2-1_0878_M9_misf_G5 [endoplasmic reticulum] -> 8 Ubiquitin [cytoplasm] + PAS_chr2-1_0878_M9_misf_G6 [cytoplasm]. PAS chr2-1 0878 M9 ERADM sec Sbh1p Sss1p Ssh1p Cdc48p Ubx2p Ufd1p Npl4p complex, no gene assigned.
- PAS_chr2-1_0878_M9_misf_G6 [cytoplasm] -> 4 N-Acetyl-D-glucosamine 1-phosphate [cytoplasm] + 14 D-Mannose [endoplasmic reticulum] + PAS_chr2-1_0878_misfolding [cytoplasm]. PAS chr2-1 0878 M9 ERAD sec Dsk2p Rad23p Png1p Uba1p complex, no gene assigned.
- PAS_chr2-1_0878_M8_COP_coated [endoplasmic reticulum] -> PAS_chr2-1_0878_M8_COP_coated [cytoplasm]. PAS_chr2-1_0878_M8_COPII_common_ERGLA_Sec12p_Sar1p_Sec23p_Sec24p_Erv29p COPII formation, no gene assigned.
- H2O [cytoplasm] + GTP [cytoplasm] + PAS_chr2-1_0878_M8_COP_coated [cytoplasm] -> H+ [cytoplasm] + Phosphate [cytoplasm] + GDP [cytoplasm] + PAS_chr2-1_0878_M8 [Golgi]. PAS_chr2-1_0878_M8_COPII_common_ERGLA_Ypt1p_Uso1p_bug1p_Bet3p_Bet5p_Trs20p_Trs23p_Trs31p_Trs33p COPII fusion, no gene assigned.
- 2 H2O [cytoplasm] + 2 GTP [cytoplasm] + PAS_chr2-1_0878_M8_GNG_G4_mature [Golgi] -> 2 H+ [cytoplasm] + 2 Phosphate [cytoplasm] + 2 GDP [cytoplasm] + PAS_chr2-1_0878_M8_GNG_G4_mature_COPI_G1 [cytoplasm]. PAS chr2-1 0878 M8 GNG G4 mature GLER COPI formation Arf1p Gea2p Rer1p Erd2p Cop1p Sec26p Sec27p Sec21p Ret2p Sec28p Ret3p, no gene assigned.
- PAS_chr2-1_0878_M8_GNG_G4_mature_COPI_G1 [cytoplasm] -> PAS_chr2-1_0878_mature [endoplasmic reticulum]. PAS chr2-1 0878 M8 GNG G4 mature GLER COPI uncoating and fission Rer1p Ret2p Cop1p Sec27p Sec21p Bet1p, no gene assigned.
- PAS_chr2-1_0878_mature [endoplasmic reticulum] -> PAS_chr2-1_0878_folding [endoplasmic reticulum membrane]. PAS_chr2-1_0878_M8_GNG_G4_mature_GLER3_final demand, no gene assigned.
- PAS_chr2-1_0878_folding [endoplasmic reticulum membrane] -> PCDAGAT_no_1_fwd_complex [cytoplasm]. PCDAGAT_no_1_fwd_complex_formation, no gene assigned.
- 13 H2O [cytoplasm] + 13 ATP [cytoplasm] + PAS_chr2-2_0009_translocate_3 [cytoplasm] -> 13 H+ [cytoplasm] + 13 Phosphate [cytoplasm] + 13 ADP [cytoplasm] + PAS_chr2-2_0009 [endoplasmic reticulum]. PAS_chr2-2_0009_Post_translation_PSTA_sec_BIP_NEFS_complex, no gene assigned.
- H2O [cytoplasm] + PAS_chr2-2_0009_translocate_3 [cytoplasm] -> PAS_chr2-2_0009 [endoplasmic reticulum] + PAS_chr2-2_0009_sp [endoplasmic reticulum]. PAS_chr2-2_0009_Signal peptidase, no gene assigned.
- PAS_chr2-2_0009_sp [endoplasmic reticulum] -> PAS_chr2-2_0009_sp [cytoplasm]. PAS_chr2-2_0009_export sp to cytosol, no gene assigned.
- 8 Ubiquitin_for_Transfer [cytoplasm] + PAS_chr2-2_0009_misf_G5 [endoplasmic reticulum] -> 8 Ubiquitin [cytoplasm] + PAS_chr2-2_0009_misf_G6 [cytoplasm]. PAS_chr2-2_0009_Survaliancecplx formation of misfoled protein_Yos9p_Hrd1p_Hrd3p, no gene assigned.
- PAS_chr2-2_0009_COP_coated [endoplasmic reticulum] -> PAS_chr2-2_0009_COP_coated [cytoplasm]. PAS_chr2-2_0009_COPII_common_ERGLA_Sec12p_Sar1p_Sec23p_Sec24p_Erv29p COPII formation, no gene assigned.
- H2O [cytoplasm] + GTP [cytoplasm] + PAS_chr2-2_0009_COP_coated [cytoplasm] -> H+ [cytoplasm] + Phosphate [cytoplasm] + GDP [cytoplasm] + PAS_chr2-2_0009 [Golgi]. PAS_chr2-2_0009_COPII_common_ERGLA_Ypt1p_Uso1p_bug1p_Bet3p_Bet5p_Trs20p_Trs23p_Trs31p_Trs33p COPII fusion, no gene assigned.
- H2O [cytoplasm] + GTP [cytoplasm] + PAS_chr2-2_0009_mature [Golgi] -> H+ [cytoplasm] + Phosphate [cytoplasm] + GDP [cytoplasm] + PAS_chr2-2_0009_folding [cell envelope]. PAS chr2-2 0009 mature LDSV Arf1p Sec3p Sec5p Sec6p Sec8p Sec10p Sec15p Exo70p Exo84p Sec4p Chc1p Clc1p, no gene assigned.
- PAS_chr2-2_0009_folding [cell envelope] -> FE2t_no_2_fwd_complex [cytoplasm]. FE2t_no_2_fwd_complex_formation, no gene assigned.
- 16 H2O [cytoplasm] + 16 ATP [cytoplasm] + PAS_chr2-2_0017_translocate_3 [cytoplasm] -> 16 H+ [cytoplasm] + 16 Phosphate [cytoplasm] + 16 ADP [cytoplasm] + PAS_chr2-2_0017 [endoplasmic reticulum]. PAS_chr2-2_0017_Post_translation_PSTA_sec_BIP_NEFS_complex, no gene assigned.
- H2O [cytoplasm] + PAS_chr2-2_0017_translocate_3 [cytoplasm] -> PAS_chr2-2_0017 [endoplasmic reticulum] + PAS_chr2-2_0017_sp [endoplasmic reticulum]. PAS_chr2-2_0017_Signal peptidase, no gene assigned.
- PAS_chr2-2_0017_sp [endoplasmic reticulum] -> PAS_chr2-2_0017_sp [cytoplasm]. PAS_chr2-2_0017_export sp to cytosol, no gene assigned.
- 8 Ubiquitin_for_Transfer [cytoplasm] + PAS_chr2-2_0017_M9_misf_G5 [endoplasmic reticulum] -> 8 Ubiquitin [cytoplasm] + PAS_chr2-2_0017_M9_misf_G6 [cytoplasm]. PAS_chr2-2_0017_M9_Survaliancecplx formation of misfoled protein_Yos9p_Hrd1p_Hrd3p, no gene assigned.
- PAS_chr2-2_0017_M9_misf_G6 [cytoplasm] -> 8 N-Acetyl-D-glucosamine 1-phosphate [cytoplasm] + 28 D-Mannose [endoplasmic reticulum] + PAS_chr2-2_0017_misfolding [cytoplasm]. PAS chr2-2 0017 M9 ERAD sec Dsk2p Rad23p Png1p Uba1p complex, no gene assigned.
- PAS_chr2-2_0017_M8_COP_coated [endoplasmic reticulum] -> PAS_chr2-2_0017_M8_COP_coated [cytoplasm]. PAS_chr2-2_0017_M8_COPII_common_ERGLA_Sec12p_Sar1p_Sec23p_Sec24p_Erv29p COPII formation, no gene assigned.
- H2O [cytoplasm] + GTP [cytoplasm] + PAS_chr2-2_0017_M8_COP_coated [cytoplasm] -> H+ [cytoplasm] + Phosphate [cytoplasm] + GDP [cytoplasm] + PAS_chr2-2_0017_M8 [Golgi]. PAS_chr2-2_0017_M8_COPII_common_ERGLA_Ypt1p_Uso1p_bug1p_Bet3p_Bet5p_Trs20p_Trs23p_Trs31p_Trs33p COPII fusion, no gene assigned.
- 4 H2O [cytoplasm] + 4 GTP [cytoplasm] + PAS_chr2-2_0017_M8_GNG_G4_mature [Golgi] -> 4 H+ [cytoplasm] + 4 Phosphate [cytoplasm] + 4 GDP [cytoplasm] + PAS_chr2-2_0017_folding [vacuolar membrane]. PAS_chr2-2_0017_M8_GNG_G4_mature_Direct vacuol transit pathway_Apl6p_Aps3p_Apm3p_Apl5p_Vam3p_Clc1p_Chc1p_Arf1p_Swa2p_Vps1p, no gene assigned.
- PAS_chr2-2_0017_folding [vacuolar membrane] -> NDP3_no_2_fwd_complex [cytoplasm]. NDP3_no_2_fwd_complex_formation, no gene assigned.
- 11 H2O [cytoplasm] + 11 ATP [cytoplasm] + PAS_chr2-2_0021_translocate_3 [cytoplasm] -> 11 H+ [cytoplasm] + 11 Phosphate [cytoplasm] + 11 ADP [cytoplasm] + PAS_chr2-2_0021 [endoplasmic reticulum]. PAS_chr2-2_0021_Post_translation_PSTA_sec_BIP_NEFS_complex, no gene assigned.
- H2O [cytoplasm] + PAS_chr2-2_0021_translocate_3 [cytoplasm] -> PAS_chr2-2_0021 [endoplasmic reticulum] + PAS_chr2-2_0021_sp [endoplasmic reticulum]. PAS_chr2-2_0021_Signal peptidase, no gene assigned.
- PAS_chr2-2_0021_sp [endoplasmic reticulum] -> PAS_chr2-2_0021_sp [cytoplasm]. PAS_chr2-2_0021_export sp to cytosol, no gene assigned.
- 8 Ubiquitin_for_Transfer [cytoplasm] + PAS_chr2-2_0021_misf_G5 [endoplasmic reticulum] -> 8 Ubiquitin [cytoplasm] + PAS_chr2-2_0021_misf_G6 [cytoplasm]. PAS_chr2-2_0021_Survaliancecplx formation of misfoled protein_Yos9p_Hrd1p_Hrd3p, no gene assigned.
- PAS_chr2-2_0021_COP_coated [endoplasmic reticulum] -> PAS_chr2-2_0021_COP_coated [cytoplasm]. PAS_chr2-2_0021_COPII_common_ERGLA_Sec12p_Sar1p_Sec23p_Sec24p_Erv29p COPII formation, no gene assigned.
- H2O [cytoplasm] + GTP [cytoplasm] + PAS_chr2-2_0021_COP_coated [cytoplasm] -> H+ [cytoplasm] + Phosphate [cytoplasm] + GDP [cytoplasm] + PAS_chr2-2_0021 [Golgi]. PAS_chr2-2_0021_COPII_common_ERGLA_Ypt1p_Uso1p_Bet3p_Bet5p_Trs20p_Trs23p_Trs31p_Trs33p COPII fusion, no gene assigned.
- PAS_chr2-2_0021_mature [Golgi] -> PAS_chr2-2_0021_folding [mitochondrion]. PAS chr2-2 0021 mature transportFromGolgiToOthercompartment, no gene assigned.
- PAS_chr2-2_0021_folding [mitochondrion] -> DHORDfum_no_1_fwd_complex [cytoplasm]. DHORDfum_no_1_fwd_complex_formation, no gene assigned.
- PAS_chr2-2_0021_folding [mitochondrion] -> DHORD4i_no_1_fwd_complex [cytoplasm]. DHORD4i_no_1_fwd_complex_formation, no gene assigned.
- PAS_chr2-2_0021_folding [mitochondrion] -> DHORDi_no_1_fwd_complex [cytoplasm]. DHORDi_no_1_fwd_complex_formation, no gene assigned.
- PAS_chr2-2_0021_folding [mitochondrion] -> DHORDm_no_1_fwd_complex [cytoplasm]. DHORDm_no_1_fwd_complex_formation, no gene assigned.
- PAS_chr2-2_0021_folding [mitochondrion] -> DHORDm_no_1_rvs_complex [cytoplasm]. DHORDm_no_1_rvs_complex_formation, no gene assigned.
- 4 H2O [cytoplasm] + 4 ATP [cytoplasm] + PAS_chr2-2_0035_translocate_3 [cytoplasm] -> 4 H+ [cytoplasm] + 4 Phosphate [cytoplasm] + 4 ADP [cytoplasm] + PAS_chr2-2_0035 [endoplasmic reticulum]. PAS_chr2-2_0035_Post_translation_PSTA_sec_BIP_NEFS_complex, no gene assigned.
- H2O [cytoplasm] + PAS_chr2-2_0035_translocate_3 [cytoplasm] -> PAS_chr2-2_0035 [endoplasmic reticulum] + PAS_chr2-2_0035_sp [endoplasmic reticulum]. PAS_chr2-2_0035_Signal peptidase, no gene assigned.
- PAS_chr2-2_0035_sp [endoplasmic reticulum] -> PAS_chr2-2_0035_sp [cytoplasm]. PAS_chr2-2_0035_export sp to cytosol, no gene assigned.
- 8 Ubiquitin_for_Transfer [cytoplasm] + PAS_chr2-2_0035_misf_G5 [endoplasmic reticulum] -> 8 Ubiquitin [cytoplasm] + PAS_chr2-2_0035_misf_G6 [cytoplasm]. PAS_chr2-2_0035_Survaliancecplx formation of misfoled protein_Yos9p_Hrd1p_Hrd3p, no gene assigned.
- PAS_chr2-2_0035_COP_coated [endoplasmic reticulum] -> PAS_chr2-2_0035_COP_coated [cytoplasm]. PAS_chr2-2_0035_COPII_common_ERGLA_Sec12p_Sar1p_Sec23p_Sec24p_Erv29p COPII formation, no gene assigned.
- H2O [cytoplasm] + GTP [cytoplasm] + PAS_chr2-2_0035_COP_coated [cytoplasm] -> H+ [cytoplasm] + Phosphate [cytoplasm] + GDP [cytoplasm] + PAS_chr2-2_0035 [Golgi]. PAS_chr2-2_0035_COPII_common_ERGLA_Ypt1p_Uso1p_bug1p_Bet3p_Bet5p_Trs20p_Trs23p_Trs31p_Trs33p COPII fusion, no gene assigned.
- PAS_chr2-2_0035_mature [Golgi] -> PAS_chr2-2_0035_folding [mitochondrion]. PAS chr2-2 0035 mature transportFromGolgiToOthercompartment, no gene assigned.
- 15 H2O [cytoplasm] + 15 ATP [cytoplasm] + PAS_chr2-2_0036_translocate_3 [cytoplasm] -> 15 H+ [cytoplasm] + 15 Phosphate [cytoplasm] + 15 ADP [cytoplasm] + PAS_chr2-2_0036 [endoplasmic reticulum]. PAS_chr2-2_0036_Post_translation_PSTA_sec_BIP_NEFS_complex, no gene assigned.
- H2O [cytoplasm] + PAS_chr2-2_0036_translocate_3 [cytoplasm] -> PAS_chr2-2_0036 [endoplasmic reticulum] + PAS_chr2-2_0036_sp [endoplasmic reticulum]. PAS_chr2-2_0036_Signal peptidase, no gene assigned.
- PAS_chr2-2_0036_sp [endoplasmic reticulum] -> PAS_chr2-2_0036_sp [cytoplasm]. PAS_chr2-2_0036_export sp to cytosol, no gene assigned.
- 8 Ubiquitin_for_Transfer [cytoplasm] + PAS_chr2-2_0036_M9_misf_G5 [endoplasmic reticulum] -> 8 Ubiquitin [cytoplasm] + PAS_chr2-2_0036_M9_misf_G6 [cytoplasm]. PAS chr2-2 0036 M9 ERADM sec Sbh1p Sss1p Ssh1p Cdc48p Ubx2p Ufd1p Npl4p complex, no gene assigned.
- PAS_chr2-2_0036_M9_misf_G6 [cytoplasm] -> 2 N-Acetyl-D-glucosamine 1-phosphate [cytoplasm] + 7 D-Mannose [endoplasmic reticulum] + PAS_chr2-2_0036_misfolding [cytoplasm]. PAS chr2-2 0036 M9 ERAD sec Dsk2p Rad23p Png1p Uba1p complex, no gene assigned.
- PAS_chr2-2_0036_M8_COP_coated [endoplasmic reticulum] -> PAS_chr2-2_0036_M8_COP_coated [cytoplasm]. PAS_chr2-2_0036_M8_COPII_common_ERGLA_Sec12p_Sar1p_Sec23p_Sec24p_Erv29p COPII formation, no gene assigned.
- H2O [cytoplasm] + GTP [cytoplasm] + PAS_chr2-2_0036_M8_COP_coated [cytoplasm] -> H+ [cytoplasm] + Phosphate [cytoplasm] + GDP [cytoplasm] + PAS_chr2-2_0036_M8 [Golgi]. PAS_chr2-2_0036_M8_COPII_common_ERGLA_Ypt1p_Uso1p_bug1p_Bet3p_Bet5p_Trs20p_Trs23p_Trs31p_Trs33p COPII fusion, no gene assigned.
- 2 H2O [cytoplasm] + 2 GTP [cytoplasm] + PAS_chr2-2_0036_M8_GNG_G4_mature [Golgi] -> 2 H+ [cytoplasm] + 2 Phosphate [cytoplasm] + 2 GDP [cytoplasm] + PAS_chr2-2_0036_M8_GNG_G4_mature_COPI_G1 [cytoplasm]. PAS chr2-2 0036 M8 GNG G4 mature GLER COPI formation Arf1p Gea2p Rer1p Erd2p Cop1p Sec26p Sec27p Sec21p Ret2p Sec28p Ret3p, no gene assigned.
- PAS_chr2-2_0036_M8_GNG_G4_mature_COPI_G1 [cytoplasm] -> PAS_chr2-2_0036_mature [endoplasmic reticulum]. PAS chr2-2 0036 M8 GNG G4 mature GLER COPI uncoating and fission Rer1p Ret2p Cop1p Sec27p Sec21p Bet1p, no gene assigned.
- PAS_chr2-2_0036_mature [endoplasmic reticulum] -> PAS_chr2-2_0036_folding [endoplasmic reticulum membrane]. PAS_chr2-2_0036_M8_GNG_G4_mature_GLER3_final demand, no gene assigned.
- PAS_chr2-2_0036_folding [endoplasmic reticulum membrane] -> BMTer_no_6_fwd_complex [cytoplasm]. BMTer_no_6_fwd_complex_formation, no gene assigned.
- PAS_chr2-2_0036_folding [endoplasmic reticulum membrane] -> DOLPMT2_no_1_fwd_complex [cytoplasm]. DOLPMT2_no_1_fwd_complex_formation, no gene assigned.
- PAS_chr2-2_0036_folding [endoplasmic reticulum membrane] -> DOLPMT4_no_1_fwd_complex [cytoplasm]. DOLPMT4_no_1_fwd_complex_formation, no gene assigned.
- PAS_chr2-2_0036_folding [endoplasmic reticulum membrane] -> GPIMTer_no_6_fwd_complex [cytoplasm]. GPIMTer_no_6_fwd_complex_formation, no gene assigned.
- PAS_chr2-2_0036_folding [endoplasmic reticulum membrane] -> H5MTer_no_6_fwd_complex [cytoplasm]. H5MTer_no_6_fwd_complex_formation, no gene assigned.
- PAS_chr2-2_0036_folding [endoplasmic reticulum membrane] -> H6MTer_no_6_fwd_complex [cytoplasm]. H6MTer_no_6_fwd_complex_formation, no gene assigned.
- PAS_chr2-2_0036_folding [endoplasmic reticulum membrane] -> H6MTer_no_6_rvs_complex [cytoplasm]. H6MTer_no_6_rvs_complex_formation, no gene assigned.
- 14 H2O [cytoplasm] + 14 ATP [cytoplasm] + PAS_chr2-2_0039_translocate_3 [cytoplasm] -> 14 H+ [cytoplasm] + 14 Phosphate [cytoplasm] + 14 ADP [cytoplasm] + PAS_chr2-2_0039 [endoplasmic reticulum]. PAS_chr2-2_0039_Post_translation_PSTA_sec_BIP_NEFS_complex, no gene assigned.
- H2O [cytoplasm] + PAS_chr2-2_0039_translocate_3 [cytoplasm] -> PAS_chr2-2_0039 [endoplasmic reticulum] + PAS_chr2-2_0039_sp [endoplasmic reticulum]. PAS_chr2-2_0039_Signal peptidase, no gene assigned.
- PAS_chr2-2_0039_sp [endoplasmic reticulum] -> PAS_chr2-2_0039_sp [cytoplasm]. PAS_chr2-2_0039_export sp to cytosol, no gene assigned.
- 8 Ubiquitin_for_Transfer [cytoplasm] + PAS_chr2-2_0039_M9_misf_G5 [endoplasmic reticulum] -> 8 Ubiquitin [cytoplasm] + PAS_chr2-2_0039_M9_misf_G6 [cytoplasm]. PAS chr2-2 0039 M9 ERADM sec Sbh1p Sss1p Ssh1p Cdc48p Ubx2p Ufd1p Npl4p complex, no gene assigned.
- PAS_chr2-2_0039_M9_misf_G6 [cytoplasm] -> 2 N-Acetyl-D-glucosamine 1-phosphate [cytoplasm] + 7 D-Mannose [endoplasmic reticulum] + PAS_chr2-2_0039_misfolding [cytoplasm]. PAS chr2-2 0039 M9 ERAD sec Dsk2p Rad23p Png1p Uba1p complex, no gene assigned.
- PAS_chr2-2_0039_M8_COP_coated [endoplasmic reticulum] -> PAS_chr2-2_0039_M8_COP_coated [cytoplasm]. PAS_chr2-2_0039_M8_COPII_common_ERGLA_Sec12p_Sar1p_Sec23p_Sec24p_Erv29p COPII formation, no gene assigned.
- H2O [cytoplasm] + GTP [cytoplasm] + PAS_chr2-2_0039_M8_COP_coated [cytoplasm] -> H+ [cytoplasm] + Phosphate [cytoplasm] + GDP [cytoplasm] + PAS_chr2-2_0039_M8 [Golgi]. PAS_chr2-2_0039_M8_COPII_common_ERGLA_Ypt1p_Uso1p_bug1p_Bet3p_Bet5p_Trs20p_Trs23p_Trs31p_Trs33p COPII fusion, no gene assigned.
- 2 H2O [cytoplasm] + 2 GTP [cytoplasm] + PAS_chr2-2_0039_M8_GNG_G4_mature [Golgi] -> 2 H+ [cytoplasm] + 2 Phosphate [cytoplasm] + 2 GDP [cytoplasm] + PAS_chr2-2_0039_M8_GNG_G4_mature_COPI_G1 [cytoplasm]. PAS chr2-2 0039 M8 GNG G4 mature GLER COPI formation Arf1p Gea2p Rer1p Erd2p Cop1p Sec26p Sec27p Sec21p Ret2p Sec28p Ret3p, no gene assigned.
- PAS_chr2-2_0039_M8_GNG_G4_mature_COPI_G1 [cytoplasm] -> PAS_chr2-2_0039_mature [endoplasmic reticulum]. PAS chr2-2 0039 M8 GNG G4 mature GLER COPI uncoating and fission Rer1p Ret2p Cop1p Sec27p Sec21p Bet1p, no gene assigned.
- PAS_chr2-2_0039_mature [endoplasmic reticulum] -> PAS_chr2-2_0039_folding [endoplasmic reticulum membrane]. PAS_chr2-2_0039_M8_GNG_G4_mature_GLER3_final demand, no gene assigned.
- PAS_chr2-2_0039_folding [endoplasmic reticulum membrane] -> BMTer_no_8_fwd_complex [cytoplasm]. BMTer_no_8_fwd_complex_formation, no gene assigned.
- PAS_chr2-2_0039_folding [endoplasmic reticulum membrane] -> GPIMTer_no_7_fwd_complex [cytoplasm]. GPIMTer_no_7_fwd_complex_formation, no gene assigned.
- PAS_chr2-2_0039_folding [endoplasmic reticulum membrane] -> H5MTer_no_7_fwd_complex [cytoplasm]. H5MTer_no_7_fwd_complex_formation, no gene assigned.
- PAS_chr2-2_0039_folding [endoplasmic reticulum membrane] -> H6MTer_no_8_fwd_complex [cytoplasm]. H6MTer_no_8_fwd_complex_formation, no gene assigned.
- PAS_chr2-2_0039_folding [endoplasmic reticulum membrane] -> H6MTer_no_8_rvs_complex [cytoplasm]. H6MTer_no_8_rvs_complex_formation, no gene assigned.
- 11 H2O [cytoplasm] + 11 ATP [cytoplasm] + PAS_chr2-2_0044_translocate_3 [cytoplasm] -> 11 H+ [cytoplasm] + 11 Phosphate [cytoplasm] + 11 ADP [cytoplasm] + PAS_chr2-2_0044 [endoplasmic reticulum]. PAS_chr2-2_0044_Post_translation_PSTA_sec_BIP_NEFS_complex, no gene assigned.
- H2O [cytoplasm] + PAS_chr2-2_0044_translocate_3 [cytoplasm] -> PAS_chr2-2_0044 [endoplasmic reticulum] + PAS_chr2-2_0044_sp [endoplasmic reticulum]. PAS_chr2-2_0044_Signal peptidase, no gene assigned.
- PAS_chr2-2_0044_sp [endoplasmic reticulum] -> PAS_chr2-2_0044_sp [cytoplasm]. PAS_chr2-2_0044_export sp to cytosol, no gene assigned.
- 8 Ubiquitin_for_Transfer [cytoplasm] + PAS_chr2-2_0044_misf_G5 [endoplasmic reticulum] -> 8 Ubiquitin [cytoplasm] + PAS_chr2-2_0044_misf_G6 [cytoplasm]. PAS_chr2-2_0044_ERADM_sec_Sbh1p_Sss1p_Ssh1p_Cdc48p_Ubx2p_Ufd1p_Npl4p_complex, no gene assigned.
- PAS_chr2-2_0044_COP_coated [endoplasmic reticulum] -> PAS_chr2-2_0044_COP_coated [cytoplasm]. PAS_chr2-2_0044_COPII_common_ERGLA_Sec12p_Sar1p_Sec23p_Sec24p_Erv29p COPII formation, no gene assigned.
- H2O [cytoplasm] + GTP [cytoplasm] + PAS_chr2-2_0044_COP_coated [cytoplasm] -> H+ [cytoplasm] + Phosphate [cytoplasm] + GDP [cytoplasm] + PAS_chr2-2_0044 [Golgi]. PAS_chr2-2_0044_COPII_common_ERGLA_Ypt1p_Uso1p_bug1p_Bet3p_Bet5p_Trs20p_Trs23p_Trs31p_Trs33p COPII fusion, no gene assigned.
- 2 H2O [cytoplasm] + 2 GTP [cytoplasm] + PAS_chr2-2_0044_mature [Golgi] -> 2 H+ [cytoplasm] + 2 Phosphate [cytoplasm] + 2 GDP [cytoplasm] + PAS_chr2-2_0044_mature_COPI_G1 [cytoplasm]. PAS chr2-2 0044 mature GLER COPI formation Arf1p Gea2p Rer1p Erd2p Cop1p Sec26p Sec27p Sec21p Ret2p Sec28p Ret3p, no gene assigned.
- PAS_chr2-2_0044_mature_COPI_G1 [cytoplasm] -> PAS_chr2-2_0044_mature [endoplasmic reticulum]. PAS chr2-2 0044 mature GLER COPI uncoating and fission Rer1p Ret2p Cop1p Sec27p Sec21p Bet1p, no gene assigned.
- PAS_chr2-2_0044_mature [endoplasmic reticulum] -> PAS_chr2-2_0044_folding [endoplasmic reticulum membrane]. PAS_chr2-2_0044_mature_GLER3_final demand, no gene assigned.
- PAS_chr2-2_0044_folding [endoplasmic reticulum membrane] -> DASYNm_PP_no_1_fwd_complex [cytoplasm]. DASYNm_PP_no_1_fwd_complex_formation, no gene assigned.
- PAS_chr2-2_0044_folding [endoplasmic reticulum membrane] -> DASYNm_PP_no_1_rvs_complex [cytoplasm]. DASYNm_PP_no_1_rvs_complex_formation, no gene assigned.
- PAS_chr2-2_0044_folding [endoplasmic reticulum membrane] -> DASYN_PP_no_1_fwd_complex [cytoplasm]. DASYN_PP_no_1_fwd_complex_formation, no gene assigned.
- PAS_chr2-2_0044_folding [endoplasmic reticulum membrane] -> DASYN_PP_no_1_rvs_complex [cytoplasm]. DASYN_PP_no_1_rvs_complex_formation, no gene assigned.
- 12 H2O [cytoplasm] + 12 ATP [cytoplasm] + PAS_chr2-2_0048_translocate_3 [cytoplasm] -> 12 H+ [cytoplasm] + 12 Phosphate [cytoplasm] + 12 ADP [cytoplasm] + PAS_chr2-2_0048 [endoplasmic reticulum]. PAS_chr2-2_0048_Post_translation_PSTA_sec_BIP_NEFS_complex, no gene assigned.